Oxidative phosphorylation - Rickettsia prowazekii Chernikova
KEGG pathway rpw00190
Organism: Rickettsia prowazekii Chernikova (Prokaryotes > Bacteria > Alphaproteobacteria > Rickettsia)
The steps and any description are KEGG's general ones. This genome's genes are matched to them by orthology.
Class: Metabolism > Energy metabolism

Reactions
* Succinate + Quinone => Fumarate + Hydroquinone. Quinone + Succinate <=> Hydroquinone + Fumarate (R02164, EC 1.3.5.1). Catalysed by succinate dehydrogenase flavoprotein subunit: sdhA (M9W_00615); succinate dehydrogenase iron-sulfur subunit: sdhB (M9W_00205); succinate dehydrogenase cytochrome b subunit: M9W_00605; succinate dehydrogenase membrane anchor subunit: M9W_00610.
* Ubiquinone + NADH + H+ => Ubiquinol + NAD+. Ubiquinone + NADH + H+ + 4 H+ <=> Ubiquinol + NAD+ + 4 H+ (R11945, EC 7.1.1.2). Catalysed by NADH-quinone oxidoreductase subunit A: M9W_01740; NADH-quinone oxidoreductase subunit B: M9W_01735; NADH-quinone oxidoreductase subunit C: M9W_01730; NADH-quinone oxidoreductase subunit D: M9W_01725; NADH-quinone oxidoreductase subunit E: M9W_01720; NADH-quinone oxidoreductase subunit F: M9W_00550; NADH-quinone oxidoreductase subunit G: M9W_03860; NADH-quinone oxidoreductase subunit H: M9W_03855; NADH-quinone oxidoreductase subunit I: M9W_03850; NADH-quinone oxidoreductase subunit J: M9W_03825; NADH-quinone oxidoreductase subunit K: M9W_03830; NADH-quinone oxidoreductase subunit L: M9W_03835; NADH-quinone oxidoreductase subunit M: M9W_03840; NADH-quinone oxidoreductase subunit N: M9W_02580.

Other genes on the map
* M9W_01320: Ubiquinol-cytochrome c reductase iron-sulfur subunit [K00411; EC 7.1.1.8]
* M9W_01325: cytochrome b [K00412]
* M9W_01330: cytochrome c1, heme protein precursor [K00413]
* M9W_01685: protoheme IX farnesyltransferase [K02257; EC 2.5.1.141]
* M9W_00935: cytochrome c oxidase subunit III [K02276; EC 7.1.1.9]
* M9W_01965: cytochrome c oxidase polypeptide I [K02274; EC 7.1.1.9]
* M9W_01970: cytochrome c oxidase polypeptide II [K02275; EC 7.1.1.9]
* M9W_01480: cytochrome C oxidase assembly protein [K02258]
* M9W_01255: cytochrome C oxidase assembly protein (coxW) [K02259; EC 1.17.99.9]
* M9W_01055: cytochrome D ubiquinol oxidase subunit I (cydA) [K00425; EC 7.1.1.7]
* M9W_01060: cytochrome d ubiquinol oxidase subunit II [K00426; EC 7.1.1.7]
* M9W_01235: cytochrome c [K08738]
* M9W_03890: F0F1 ATP synthase subunit alpha [K02111; EC 7.1.2.2, 7.2.2.1]
* M9W_03880: F0F1 ATP synthase subunit beta [K02112; EC 7.1.2.2, 7.2.2.1]
* M9W_03885: F0F1 ATP synthase subunit gamma [K02115]
* M9W_03895: F0F1 ATP synthase subunit delta [K02113]
* atpC (M9W_03875): F0F1 ATP synthase subunit epsilon [K02114]
* M9W_00105: F0F1 ATP synthase subunit A [K02108]
* M9W_00090: F0F1 ATP synthase subunit B [K02109]
* M9W_00095: F0F1 ATP synthase subunit B' [K02109]
* M9W_00100: F0F1 ATP synthase subunit C [K02110]
* M9W_02825: inorganic pyrophosphatase [K01507; EC 3.6.1.1]

Modules complete in this genome
* NADH:quinone oxidoreductase, prokaryotes (M00144)
* Succinate dehydrogenase, prokaryotes (M00149)
* Cytochrome bc1 complex respiratory unit (M00151)
* Cytochrome c oxidase, prokaryotes (M00155)
* F-type ATPase, prokaryotes and chloroplasts (M00157)
